One subsystem of GCA_010120595.1 (dienerlab/2026_strain_course), a genome-scale metabolic model of an organism or community that the file does not name: 32 reactions and 4 genes.

1. UTP:alpha-D-glucose-1-phosphate uridylyltransferase, EC 2.7.7.64, 2.7.7.9
   UTP + Glucose-1-phosphate ⇌ PPi + UDP-glucose  (cytosol)
   Genes: CP038020_1_205
   MetaNetX MNXR100022

2. UDPglucose:1,2-diacylglycerol 3-D-glucosyltransferase, EC 2.4.1.337
   UDP-glucose + 1,2-Diacyl-sn-glycerol ⇌ UDP + Glcbeta1->3acyl2Gro  (cytosol)
   Genes: CP038020_1_1089 or CP038020_1_1090
   MetaNetX MNXR107670

3. ATP:1,2-diacylglycerol 3-phosphotransferase, EC 2.7.1.107
   ATP + 1,2-Diacyl-sn-glycerol ⇌ ADP + 1,2-diacyl-sn-glycerol 3-phosphate  (cytosol)
   Genes: CP038020_1_2108
   KEGG R02240; MetaNetX MNXR107399

4. CTP:phosphatidate cytidyltransferase, EC 2.7.7.41
   CTP + 1,2-diacyl-sn-glycerol 3-phosphate ⇌ PPi + H+ + CDP-diacylglycerol  (cytosol)
   KEGG R01799; MetaNetX MNXR107177

5. UTP:beta-L-arabinose-1-phosphate uridylyltransferase, EC 2.7.7.64, 2.7.7.9
   UTP + beta-L-Arabinose 1-phosphate ⇌ PPi + UDP-L-arabinose  (cytosol)
   Genes: CP038020_1_205
   MetaNetX MNXR107934

6. diacylglycerol kinase (n-C12:0), EC 2.7.1.107
   ATP + 1,2-Diacyl-sn-glycerol didodecanoyl → ADP + 1,2-didodecanoyl-sn-glycerol 3-phosphate  (cytosol)
   Genes: CP038020_1_2108

7. CDP-diacylglycerol synthetase (n-C12:0), EC 2.7.7.41
   CTP + 1,2-didodecanoyl-sn-glycerol 3-phosphate → PPi + H+ + CDP-1,2-didodecanoylglycerol  (cytosol)

8. diacylglycerol kinase (n-C14:0), EC 2.7.1.107
   ATP + 1,2-Diacyl-sn-glycerol ditetradecanoyl → ADP + 1,2-ditetradecanoyl-sn-glycerol 3-phosphate  (cytosol)
   Genes: CP038020_1_2108

9. CDP-diacylglycerol synthetase (n-C14:0), EC 2.7.7.41
   CTP + 1,2-ditetradecanoyl-sn-glycerol 3-phosphate → PPi + H+ + CDP-1,2-ditetradecanoylglycerol  (cytosol)

10. diacylglycerol kinase (n-C14:1), EC 2.7.1.107
   ATP + 1,2-Diacyl-sn-glycerol ditetradec-7-enoyl → ADP + 1,2-ditetradec-7-enoyl-sn-glycerol 3-phosphate  (cytosol)
   Genes: CP038020_1_2108

11. CDP-diacylglycerol synthetase (n-C14:1), EC 2.7.7.41
   CTP + 1,2-ditetradec-7-enoyl-sn-glycerol 3-phosphate → PPi + H+ + CDP-1,2-ditetradec-7-enoylglycerol  (cytosol)

12. diacylglycerol kinase (n-C16:0), EC 2.7.1.107
   ATP + 1,2-Diacyl-sn-glycerol dihexadecanoyl → ADP + 1,2-dihexadecanoyl-sn-glycerol 3-phosphate  (cytosol)
   Genes: CP038020_1_2108

13. CDP-diacylglycerol synthetase (n-C16:0), EC 2.7.7.41
   CTP + 1,2-dihexadecanoyl-sn-glycerol 3-phosphate → PPi + H+ + CDP-1,2-dihexadecanoylglycerol  (cytosol)

14. diacylglycerol kinase (n-C16:1), EC 2.7.1.107
   ATP + 1,2-Diacyl-sn-glycerol dihexadec-9-enoyl → ADP + 1,2-dihexadec-9-enoyl-sn-glycerol 3-phosphate  (cytosol)
   Genes: CP038020_1_2108

15. CDP-diacylglycerol synthetase (n-C16:1), EC 2.7.7.41
   CTP + 1,2-dihexadec-9-enoyl-sn-glycerol 3-phosphate → PPi + H+ + CDP-1,2-dihexadec-9-enoylglycerol  (cytosol)

16. diacylglycerol kinase (n-C18:0), EC 2.7.1.107
   ATP + 1,2-Diacyl-sn-glycerol dioctadecanoyl → ADP + 1,2-dioctadecanoyl-sn-glycerol 3-phosphate  (cytosol)
   Genes: CP038020_1_2108

17. CDP-diacylglycerol synthetase (n-C18:0), EC 2.7.7.41
   CTP + 1,2-dioctadecanoyl-sn-glycerol 3-phosphate → PPi + H+ + CDP-1,2-dioctadecanoylglycerol  (cytosol)

18. diacylglycerol kinase (n-C18:1), EC 2.7.1.107
   ATP + 1,2-Diacyl-sn-glycerol dioctadec-11-enoyl → ADP + 1,2-dioctadec-11-enoyl-sn-glycerol 3-phosphate  (cytosol)
   Genes: CP038020_1_2108

19. CDP-diacylglycerol synthetase (n-C18:1), EC 2.7.7.41
   CTP + 1,2-dioctadec-11-enoyl-sn-glycerol 3-phosphate → PPi + H+ + CDP-1,2-dioctadec-11-enoylglycerol  (cytosol)

20. isoheptadecanoyl-Diacylglycerol kinase, EC 2.7.1.107
   ATP + 1,2-Diisoheptadecanoyl-sn-glycerol → ADP + 1,2-diisoheptadecanoyl-sn-glycerol 3-phosphate  (cytosol)
   Genes: CP038020_1_2108

21. isoheptadecanoyl-phosphatidate cytidylyltransferase, EC 2.7.7.41
   CTP + 1,2-diisoheptadecanoyl-sn-glycerol 3-phosphate ⇌ PPi + H+ + CDP-1,2-diisoheptadecanoylglycerol  (cytosol)

22. anteisoheptadecanoyl-Diacylglycerol kinase, EC 2.7.1.107
   ATP + 1,2-Dianteisoheptadecanoyl-sn-glycerol → ADP + 1,2-dianteisoheptadecanoyl-sn-glycerol 3-phosphate  (cytosol)
   Genes: CP038020_1_2108

23. anteisoheptadecanoyl-phosphatidate cytidylyltransferase, EC 2.7.7.41
   CTP + 1,2-dianteisoheptadecanoyl-sn-glycerol 3-phosphate ⇌ PPi + H+ + CDP-1,2-dianteisoheptadecanoylglycerol  (cytosol)

24. isotetradecanoyl-Diacylglycerol kinase, EC 2.7.1.107
   ATP + 1,2-Diisotetradecanoyl-sn-glycerol → ADP + 1,2-diisotetradecanoyl-sn-glycerol 3-phosphate  (cytosol)
   Genes: CP038020_1_2108

25. isotetradecanoyl-phosphatidate cytidylyltransferase, EC 2.7.7.41
   CTP + 1,2-diisotetradecanoyl-sn-glycerol 3-phosphate ⇌ PPi + H+ + CDP-1,2-diisotetradecanoylglycerol  (cytosol)

26. isopentadecanoyl-Diacylglycerol kinase, EC 2.7.1.107
   ATP + 1,2-Diisopentadecanoyl-sn-glycerol → ADP + 1,2-diisopentadecanoyl-sn-glycerol 3-phosphate  (cytosol)
   Genes: CP038020_1_2108

27. isopentadecanoyl-phosphatidate cytidylyltransferase, EC 2.7.7.41
   CTP + 1,2-diisopentadecanoyl-sn-glycerol 3-phosphate ⇌ PPi + H+ + CDP-1,2-diisopentadecanoylglycerol  (cytosol)

28. anteisopentadecanoyl-Diacylglycerol kinase, EC 2.7.1.107
   ATP + 1,2-Dianteisopentadecanoyl-sn-glycerol → ADP + 1,2-dianteisopentadecanoyl-sn-glycerol 3-phosphate  (cytosol)
   Genes: CP038020_1_2108

29. anteisopentadecanoyl-phosphatidate cytidylyltransferase, EC 2.7.7.41
   CTP + 1,2-dianteisopentadecanoyl-sn-glycerol 3-phosphate ⇌ PPi + H+ + CDP-1,2-dianteisopentadecanoylglycerol  (cytosol)

30. isohexadecanoyl-Diacylglycerol kinase, EC 2.7.1.107
   ATP + 1,2-Diisohexadecanoyl-sn-glycerol → ADP + 1,2-diisohexadecanoyl-sn-glycerol 3-phosphate  (cytosol)
   Genes: CP038020_1_2108

31. isohexadecanoyl-phosphatidate cytidylyltransferase, EC 2.7.7.41
   CTP + 1,2-diisohexadecanoyl-sn-glycerol 3-phosphate ⇌ PPi + H+ + CDP-1,2-diisohexadecanoylglycerol  (cytosol)

32. CDP-2-O-(3'-hydroxy)geranyl-3-O-geranyl-sn-glycerol synthase, EC 2.7.7.41
   CTP + 2-O-(3’-hydroxy)geranyl-3-O-geranyl-sn-glycerol → PPi + CDP-2-O-(3’-hydroxy)geranyl-3-O-geranyl-sn-glycerol  (cytosol)

Subsystem: type I lipoteichoic acid biosynthesis (S. aureus)